One subsystem of SRR9220106.asm1 (Gibbons-Lab/2021_microbiome_course_data), a genome-scale metabolic model of an organism or community that the file does not name: 58 reactions and 56 genes.
The model file names no subsystems; reactions are grouped by the subsystem or pathway that their identifiers have in BiGG, VMH, KEGG or MetaCyc, so a group may be only a fragment of its pathway.

reaction | equation | compartment | EC | gene rule | PMID
Acetylornithine deacetylase | N2-Acetyl-L-ornithine + H2O → Acetate + Ornithine | cytosol | 3.5.1.14, 3.5.1.16 | k141_27_126 or k141_94_14 | -
Ornithine carbamoyltransferase | Carbamoyl phosphate + Ornithine ⇌ L-Citrulline + H+ + Phosphate | cytosol | 2.1.3.3 | k141_217_32 | -
Argininosuccinate synthase | L-Aspartate + ATP + L-Citrulline → AMP + N(omega)-(L-Arginino)succinate + H+ + Diphosphate | cytosol | 6.3.4.5 | k141_234_101 or k141_94_11 | -
Argininosuccinate lyase | N(omega)-(L-Arginino)succinate ⇌ L-Arginine + Fumarate | cytosol | 4.3.2.1 | k141_234_101 or k141_94_11 | -
Arginine decarboxylase | L-Arginine + H+ → Agmatine + CO2 | cytosol | 4.1.1.19 | k141_217_187 or k141_234_340 or k141_341_1 | -
Agmatinase | Agmatine + H2O → Putrescine + Urea | cytosol | 3.5.3.11 | k141_234_342 | -
Putrescine Transaminase | 2-Oxoglutarate + Putrescine → 4-Aminobutanal + L-Glutamate | cytosol | 2.6.1.29, 2.6.1.82 | k141_234_199 or k141_477_159 | -
Aminobutyraldehyde dehydrogenase | 4-Aminobutanal + H2O + NAD+ → 4-Aminobutanoate + 2 H+ + NADH | cytosol | 1.2.1.-, 1.2.1.19, 1.2.1.3 | k141_27_144 or k141_27_195 or k141_27_88 or k141_441_69 or k141_493_35 or k141_590_42 | -
4-aminobutyrate transaminase | 4-Aminobutanoate + 2-Oxoglutarate → L-Glutamate + Succinic semialdehyde | cytosol | 2.6.1.19 | k141_27_90 or k141_477_159 or k141_590_44 | -
N-acetylglutamate synthase | Acetyl-CoA + L-Glutamate → N-Acetyl-L-glutamate + CoA + H+ | cytosol | 2.3.1.1 | k141_234_476 or k141_27_200 | -
Acetylglutamate kinase | N-Acetyl-L-glutamate + ATP → N-Acetyl-L-glutamyl 5-phosphate + ADP | cytosol | 2.7.2.8 | k141_94_12 | -
N-acetyl-g-glutamyl-phosphate reductase | N-Acetyl-L-glutamate 5-semialdehyde + NADP+ + Phosphate ⇌ N-Acetyl-L-glutamyl 5-phosphate + H+ + NADPH | cytosol | 1.2.1.38 | k141_94_13 | -
Acetylornithine transaminase | N2-Acetyl-L-ornithine + 2-Oxoglutarate ⇌ N-Acetyl-L-glutamate 5-semialdehyde + L-Glutamate | cytosol | 2.6.1.11 | k141_234_199 or k141_247_163 or k141_27_90 or k141_477_159 or k141_590_44 | -
N-acetylornithine deacetylase | N-Acetyl-L-glutamate 5-semialdehyde + H2O → Acetate + L-Glutamate 5-semialdehyde | cytosol | - | k141_94_14 | -
L-glutamate 5-semialdehyde dehydratase (spontaneous) | L-Glutamate 5-semialdehyde → 1-Pyrroline-5-carboxylate + H2O + H+ | cytosol | - | none (spontaneous) | -
1-pyrroline-5-carboxylate dehydrogenase | 1-Pyrroline-5-carboxylate + 2 H2O + NAD+ → L-Glutamate + H+ + NADH | cytosol | 1.2.1.88, 1.5.1.12 | k141_528_8 | -
Glutamate 5-kinase | ATP + L-Glutamate → ADP + L-Glutamate 5-phosphate | cytosol | 2.7.2.11 | k141_378_17 or k141_378_18 | -
Glutamate-5-semialdehyde dehydrogenase | L-Glutamate 5-phosphate + H+ + NADPH → L-Glutamate 5-semialdehyde + NADP+ + Phosphate | cytosol | 1.2.1.41 | k141_378_17 | -
Ornithine transaminase | 2-Oxoglutarate + Ornithine ⇌ L-Glutamate 5-semialdehyde + L-Glutamate | cytosol | 2.6.1.13 | k141_234_199 or k141_247_163 or k141_590_44 | -
2-keto-4-methylthiobutyrate transamination | 2-keto-4-methylthiobutyrate + L-Glutamate → 2-Oxoglutarate + L-Methionine | cytosol | 2.6.1.5, 2.6.1.57 | k141_217_248 | -
L erythro 4 Hydroxyglutamate2 oxoglutarate aminotransferase | 2-Oxoglutarate + L erythro 4 Hydroxyglutamate → 4 Hydroxy 2 oxoglutarate + L-Glutamate | cytosol | 2.6.1.23 | k141_217_248 or k141_27_190 or k141_395_86 or k141_444_73 or k141_497_68 or k141_590_599 | -
Succinylornithine transaminase | 2-Oxoglutarate + N2-Succinyl-L-ornithine → L-Glutamate + N2-Succinyl-L-glutamate 5-semialdehyde | cytosol | 2.6.1.81 | k141_247_163 or k141_590_44 | -
Succinylglutamic semialdehyde dehydrogenase | H2O + NAD+ + N2-Succinyl-L-glutamate 5-semialdehyde → 2 H+ + NADH + N2-Succinyl-L-glutamate | cytosol | 1.2.1.71 | k141_590_42 | -
Succinylglutamate desuccinylase | H2O + N2-Succinyl-L-glutamate → L-Glutamate + Succinate | cytosol | 3.5.1.96 | k141_590_40 | -
Glutamate 5 semialdehyde dehydrogenase | L-Glutamate 5-phosphate + H+ + NADH → L-Glutamate 5-semialdehyde + NAD+ + Phosphate | cytosol | 1.2.1.41 | k141_378_17 | -
Pyrroline-5-carboxylate reductase | 1-Pyrroline-5-carboxylate + 2 H+ + NADPH → NADP+ + L-Proline | cytosol | 1.5.1.2 | k141_441_139 | -
Proline dehydrogenase | FAD + L-Proline → 1-Pyrroline-5-carboxylate + FADH2 + H+ | cytosol | 1.5.-.-, 1.5.99.8 | k141_528_8 | -
Pyrroline-5-carboxylate reductase(nadh) | 1-Pyrroline-5-carboxylate + 2 H+ + NADH → NAD+ + L-Proline | cytosol | 1.5.1.2, 1.5.99.8 | k141_441_139 | -
Proline dehydrogenase (q8) | L-Proline + Ubiquinone-8 → 1-Pyrroline-5-carboxylate + H+ + Ubiquinol-8 | cytosol | - | k141_528_8 | -
PROR | L-Proline ⇌ D-Proline + H+ | cytosol | - | - | -
Succinate-semialdehyde dehydrogenase (NAD) | H2O + NAD+ + Succinic semialdehyde → 2 H+ + NADH + Succinate | cytosol | 1.2.1.16, 1.2.1.24 | k141_234_149 or k141_27_21 or k141_395_156 or k141_477_160 | -
Succinate-semialdehyde dehydrogenase (NADP) | H2O + NADP+ + Succinic semialdehyde → 2 H+ + NADPH + Succinate | cytosol | 1.2.1.16, 1.2.1.79 | k141_27_21 or k141_395_156 or k141_477_160 or k141_715_4 | -
Spermidine synthase | S-Adenosylmethioninamine + Putrescine → 5-Methylthioadenosine + H+ + Spermidine | cytosol | 2.5.1.16 | k141_183_72 | -
Methylthioadenosine nucleosidase | 5-Methylthioadenosine + H2O → 5-Methylthio-D-ribose + Adenine | cytosol | 3.2.2.16, 3.2.2.9 | k141_183_34 | -
5-methylthioribose kinase | 5-Methylthio-D-ribose + ATP → 5-Methylthio-5-deoxy-D-ribose 1-phosphate + ADP + H+ | cytosol | 2.7.1.100 | - | -
5-methylthioribose-1-phosphate isomerase | 5-Methylthio-5-deoxy-D-ribose 1-phosphate ⇌ 5-Methylthio-5-deoxy-D-ribulose 1-phosphate | cytosol | 5.3.1.23 | - | -
5-Methylthio-5-deoxy-D-ribulose 1-phosphate dehydratase | 5-Methylthio-5-deoxy-D-ribulose 1-phosphate → 2,3-diketo-5-methylthio-1-phosphopentane + H2O | cytosol | 4.2.1.109 | - | -
Glutathionylspermidine synthetase | ATP + Reduced glutathione + Spermidine → ADP + Glutathionylspermidine + H+ + Phosphate | cytosol | 6.3.1.8, 6.3.1.9 | k141_234_275 | -
Glutathionylspermidine amidase | Glutathionylspermidine + H2O → Reduced glutathione + Spermidine | cytosol | 3.5.1.-, 3.5.1.78 | k141_234_275 | -
Arginine racemase | L-Arginine ⇌ D-Arginine | cytosol | - | k141_217_249 | -
Arginine succinyltransferase | L-Arginine + Succinyl-CoA → CoA + H+ + N2-Succinyl-L-arginine | cytosol | 2.3.1.109 | k141_590_43 | -
Succinylarginine dihydrolase | 2 H2O + 2 H+ + N2-Succinyl-L-arginine → CO2 + 2 Ammonium + N2-Succinyl-L-ornithine | cytosol | 3.5.3.23 | k141_590_41 | -
Ornithine carbamoyltransferase  catabolic | L-Citrulline + H+ + Phosphate → Carbamoyl phosphate + Ornithine | cytosol | - | k141_217_32 | -
Ornithine Decarboxylase | H+ + Ornithine → CO2 + Putrescine | cytosol | 4.1.1.17 | k141_234_312 or k141_341_1 or k141_497_147 | -
Adenosylmethionine decarboxylase | S-Adenosyl-L-methionine + H+ → S-Adenosylmethioninamine + CO2 | cytosol | 4.1.1.50 | k141_183_73 | -
Aminopeptidase (pro-gly) | H2O + L-Prolinylglycine → Glycine + L-Proline | cytosol | - | k141_217_26 or k141_378_23 or k141_444_69 or k141_527_155 | -
Arginine decarboxylase | L-Arginine + H+ → Agmatine + CO2 | periplasm | 4.1.1.19 | k141_234_340 | -
Carbamoyl-phosphate synthase (glutamine-hydrolysing) | 2 ATP + L-Glutamine + H2O + Bicarbonate → 2 ADP + Carbamoyl phosphate + L-Glutamate + 2 H+ + Phosphate | cytosol | 6.3.5.5 | k141_183_156 or k141_183_157 or k141_217_38 or (k141_183_156 and k141_183_157) | -
Oxoarginine decarboxylase | 2-Oxoarginine + H+ → CO2 + 4-Guanidinobutanal | cytosol | 4.1.1.75 | - | -
4 Guanidinobutanoate | 4-Guanidinobutanal + H2O + NAD+ → 4 Guanidinobutanoate + 2 H+ + NADH | cytosol | 1.2.1.54 | k141_27_88 | -
4-Guanidinobutanoate amidinohydrolase | 4 Guanidinobutanoate + H2O → 4-Aminobutanoate + Urea | cytosol | 3.5.3.7 | k141_234_342 | -
L hydroxyproline reductase  NAD | L 1 Pyrroline 3 hydroxy 5 carboxylate + 2 H+ + NADH → Trans 4 Hydroxy L proline + NAD+ | cytosol | 1.5.1.12, 1.5.1.2 | k141_441_139 | -
L hydroxyproline reductase  NADP | L 1 Pyrroline 3 hydroxy 5 carboxylate + 2 H+ + NADPH ⇌ Trans 4 Hydroxy L proline + NADP+ | cytosol | 1.5.1.12, 1.5.1.2 | k141_441_139 | -
Trans-4-Hydroxy-L-proline:NAD+ 5-oxidoreductase Arginine and proline metabolism EC:1.5.1.2 | Trans 4 Hydroxy L proline + NAD+ ⇌ L 1 Pyrroline 3 hydroxy 5 carboxylate + 2 H+ + NADH | cytosol | 1.5.1.12, 1.5.1.2 | k141_528_8 | -
L-1-pyrroline-3-hydroxy-5-carboxylate dehydrogenase | L 1 Pyrroline 3 hydroxy 5 carboxylate + 2 H2O + NAD+ → L erythro 4 Hydroxyglutamate + H+ + NADH | cytosol | 1.2.1.88, 1.5.1.12 | k141_528_8 | -
PY5CCR | L 1 Pyrroline 3 hydroxy 5 carboxylate + NADH + 2 H+ → Trans 4 Hydroxy L proline + NAD+ | cytosol | - | k141_441_139 | -
PY5CCR2 | L 1 Pyrroline 3 hydroxy 5 carboxylate + NADPH + 2 H+ → Trans 4 Hydroxy L proline + NADP+ | cytosol | - | k141_441_139 | -
PY5CDHE | L 1 Pyrroline 3 hydroxy 5 carboxylate + 2 H2O + NADP+ → L erythro 4 Hydroxyglutamate + H+ + NADPH | cytosol | - | k141_528_8 | -

Subsystem: Arginine and proline metabolism